Nitrogen metabolism in an organism or community that the file does not name
Subsystem of SRR9206407.asm1 (Gibbons-Lab/2021_microbiome_course_data), a genome-scale metabolic model of an organism or community that the file does not name. It holds 14 reactions and 11 genes.
The model file names no subsystems; reactions are grouped by the subsystem or pathway that their identifiers have in BiGG, VMH, KEGG or MetaCyc, so a group may be only a fragment of its pathway.

1. Agmatine deaminase (AGMDA), EC 3.5.3.12
   Agmatine + H2O -> N-Carbamoylputrescine + Ammonium  (cytosol)
   Genes: k141_70_8
   Rhea 18037, 18038; KEGG R01416; MetaNetX MNXR95529

2. N-carbamoylputrescine amidohydrolase (CBPAH)
   N-Carbamoylputrescine + 2 H2O + H+ -> Bicarbonate + Ammonium + Putrescine  (cytosol)
   Genes: k141_70_7
   MetaNetX MNXR96483

3. Allantoinase (ALLTN), EC 3.5.2.5
   Allantoin + H2O -> Allantoate + H+  (cytosol)
   Genes: k141_16_45 or k141_22_123
   Rhea 30819, 30820; MetaNetX MNXR95769

4. Glycine cleavage system, cytosol (GLYCL_2), EC 1.4.4.2, 1.8.1.4, 2.1.2.10
   CO2 + 5,10-Methylenetetrahydrofolate + NADH + Ammonium -> Glycine + NAD+ + 5,6,7,8-Tetrahydrofolate  (cytosol)
   Genes: k141_39_12
   Rhea 27758, 27759; KEGG R01221; MetaNetX MNXR100330

5. NADH:flavorubredoxin oxidoreductase (NHFRBO), EC 1.7.1.14
   H+ + NADH + 2 Nitric oxide -> H2O + Nitrous oxide + NAD+  (cytosol)
   Genes: k141_14_56 and k141_61_233
   Rhea 29607, 29608; KEGG R02492; MetaNetX MNXR101954

6. Nitrous oxide reductase (nadh) (N2OR), EC 1.7.99.6
   H+ + Nitrous oxide + NADH -> H2O + Nitrogen + NAD+  (cytosol)
   Genes: k141_54_68
   MetaNetX MNXR101796

7. Nitrite Reductase (NADPH) (NTRIR2y), EC 1.7.1.4
   5 H+ + 3 NADPH + Nitrite -> 2 H2O + 3 NADP+ + Ammonium  (cytosol)
   Genes: k141_14_56
   Rhea 24632, 24633; KEGG R00789; MetaNetX MNXR102063

8. Nitrite Reductase (Ubiquinole-8, periplasm) (NTRIR3pp)
   2 H+ [periplasm] + Nitrite [periplasm] + 3 Ubiquinol-8 [cytosol] -> 2 H2O [periplasm] + Ammonium [periplasm] + 3 Ubiquinone-8 [cytosol]
   Genes: k141_39_9
   Rhea 29155, 29156; MetaNetX MNXR102064

9. Nitrite Reductase (Menaquinole-8, periplasm) (NTRIR4pp)
   2 H+ [periplasm] + 3 Menaquinol 8 [cytosol] + Nitrite [periplasm] -> 2 H2O [periplasm] + 3 Menaquinone 8 [cytosol] + Ammonium [periplasm]
   Genes: k141_39_9
   Rhea 29163, 29164; MetaNetX MNXR102065

10. Nitrite reductase (NADH) (NTRIRx)
   4 H+ + 3 NADH + Nitrite -> H2O + 3 NAD+ + Ammonium hydroxide  (cytosol)
   Genes: k141_14_56
   MetaNetX MNXR102068

11. Nitrite reductase (NADPH) (NTRIRy), EC 1.7.1.4
   4 H+ + 3 NADPH + Nitrite -> H2O + 3 NADP+ + Ammonium hydroxide  (cytosol)
   Genes: k141_14_56
   MetaNetX MNXR102069

12. Ureidoglycolate hydrolase (UGLYCH), EC 3.5.1.116, 3.5.3.19
   H2O + 2 H+ + (-)-Ureidoglycolate -> CO2 + Glyoxylate + 2 Ammonium  (cytosol)
   Rhea 19809, 19810; KEGG R00469; MetaNetX MNXR105091

13. Glutamate dehydrogenase (NAD) (GDH1), EC 1.4.1.2, 1.4.1.3, 1.4.1.4
   L-Glutamate + H2O + NAD+ <-> 2-Oxoglutarate + 2 H+ + NADH + Ammonia  (cytosol)
   Genes: k141_66_158
   Rhea 15133, 15134; KEGG R00243; MetaNetX MNXR100085

14. L-glutamate ferredoxin oxidoreductase (GLMS_syn), EC 1.4.7.1
   2-Oxoglutarate + 2 Reduced ferredoxin + L-Glutamine + 2 H+ -> 2 Oxidized ferredoxin + 2 L-Glutamate  (cytosol)
   Genes: k141_49_26
   KEGG R00021; MetaNetX MNXR100245